Porphyrin and chlorophyll metabolism in Saccharomyces cerevisiae S288C
Subsystem of The Consensus Genome-Scale Metabolic Model of Yeast (hongzhonglu/digital_cell_course), a genome-scale metabolic model of Saccharomyces cerevisiae S288C. It holds 13 reactions and 21 genes.

- H+ + L-glycine + succinyl-CoA => 5-aminolevulinate + CO2 + CoA in the mitochondrion. 5-aminolevulinate synthase (EC 2.3.1.37), encoded by HEM1.
- 2 5-aminolevulinate => H+ + 2 H2O + porphobilinogen in the cytoplasm. porphobilinogen synthase (EC 4.2.1.24), encoded by HEM2.
- H2O + 4 porphobilinogen => 4 ammonium + preuroporphyrinogen in the cytoplasm. hydroxymethylbilane synthase (EC 2.5.1.61), encoded by HEM3.
- preuroporphyrinogen => H2O + uroporphyrinogen III in the cytoplasm. uroporphyrinogen-III synthase (EC 4.2.1.75), encoded by HEM4.
- 4 H+ + uroporphyrinogen III => 4 CO2 + coproporphyrinogen III in the cytoplasm. uroporphyrinogen decarboxylase (uroporphyrinogen III) (EC 4.1.1.37), encoded by HEM12.
- coproporphyrinogen III + 2 H+ + oxygen => 2 CO2 + 2 H2O + protoporphyrinogen in the cytoplasm. coproporphyrinogen oxidase (O2 required) (EC 1.3.3.3), encoded by HEM13.
- 2 S-adenosyl-L-methionine + uroporphyrinogen III => H+ + precorrin-2 + 2 S-adenosyl-L-homocysteine in the cytoplasm. uroporphyrinogen methyltransferase (EC 2.1.1.107), encoded by MET1.
- 3 oxygen + 2 protoporphyrinogen => 6 H2O + 2 protoporphyrin in the mitochondrion. protoporphyrinogen oxidase (EC 1.3.3.4), encoded by HEM14.
- iron(2+) + protoporphyrin => ferroheme b + 2 H+ in the mitochondrion. ferrochelatase (EC 4.99.1.1), encoded by HEM15.
- farnesyl diphosphate + ferroheme b + H2O => diphosphate + heme o in the mitochondrion. Heme O synthase (EC 2.5.1.-), encoded by COX10. PMID 11788607.
- heme o + NADH + oxygen => H2O + heme a + NAD in the mitochondrion. heme O monooxygenase (EC 1.18.1.6), encoded by COX15 or (ARH1 and YAH1). PMID 11788607.
- 4 H+ + 4 iron(2+) + oxygen <=> 2 H2O + 4 iron(3+) in the mitochondrion. Fe(II):oxygen oxidoreductase; Fe2+:oxygen oxidoreductase (EC 1.16.3.1), encoded by YFH1. added after new annotation (PR #142)
- NADPH [cytoplasm] + 2 iron(3+) [extracellular] <=> H+ [cytoplasm] + 2 iron(2+) [cytoplasm] + NADP(+) [cytoplasm]. Fe(II):NADP+ oxidoreductase (EC 1.16.1.7), encoded by FRE8 or FRE2 or FRE1 or FRE4 or FRE7 or FRE3 or FRE5. added after new annotation (PR #142)

Genes: HEM1, HEM13, HEM15, COX15, ARH1, YAH1, COX10, HEM3, HEM2, HEM14, HEM12, MET1, HEM4, YFH1, FRE8, FRE2, FRE1, FRE4, FRE7, FRE3, FRE5